Cardiolipin Biosynthesis CL(19:0/14:0/19:0/14:0) (SMP0671517)

Organism: Escherichia coli DORA_B_14
Category: Metabolite Pathway / Metabolic

Summary:
Phospholipids are membrane components in E. coli. The major phospholipids of E. coli are phosphatidylethanolamine, phosphatidylglycerol, and cardiolipin. All phospholipids contain sn-glycerol-3-phosphate esterified with fatty acids at the sn-1 and sn-2 positions. The reaction starts from a glycerone phosphate (dihydroxyacetone phosphate) produced in glycolysis. The glycerone phosphate is transformed into an sn-glycerol 3-phosphate (glycerol 3 phosphate) by NADPH-driven glycerol-3-phosphate dehydrogenase. sn-Glycerol 3-phosphate is transformed to a 1-acyl-sn-glycerol 3-phosphate (lysophosphatidic acid). This can be achieved by an sn-glycerol-3-phosphate acyltransferase that interacts either with a long-chain acyl-CoA or with an acyl-[acp]. The 1-acyl-sn-glycerol 3-phosphate is transformed into a 1,2-diacyl-sn-glycerol 3-phosphate (phosphatidic acid) through a 1-acylglycerol-3-phosphate O-acyltransferase. This compound is then converted into a CPD-diacylglycerol through a CTP phosphatidate cytididyltransferase. CPD-diacylglycerol can be transformed either into an L-1-phosphatidylserine or an L-1-phosphatidylglycerol-phosphate through a phosphatidylserine synthase or a phosphatidylglycerophosphate synthase, respectively. The L-1-phosphatidylserine transforms into L-1-phosphatidylethanolamine through a phosphatidylserine decarboxylase. On the other hand, L-1-phosphatidylglycerol-phosphate gets transformed into an L-1-phosphatidyl-glycerol through a phosphatidylglycerophosphatase. These 2 products combine to produce a cardiolipin and an ethanolamine. The L-1 phosphatidyl-glycerol can also interact with cardiolipin synthase resulting in a glycerol and a cardiolipin.

References:
PMID 8041620, PMID 9278503, PMID 16738553, PMID 10074094, PMID 6251087, PMID 6997313, PMID 1557036, PMID 2995358, PMID 2002065, PMID 9205837, PMID 3042771, PMID 7610040, PMID 3003065, PMID 8195097, PMID 9097040, PMID 2846511, PMID 8940025